Flavobacterium_johnsonia_johnsoniae_UW101_SEED_model (yw595/SEED): Sucrose utilization
Organism: Flavobacterium johnsoniae UW101
3 reactions and 2 genes.

1. Raffinose fructohydrolase, EC 3.2.1.26
   H2O + Melitose ⇌ D-Fructose + Melibiose  (cytosol)
   Genes: peg.3938

2. Sucrose 6-phosphate fructohydrolase, EC 3.2.1.26
   H2O + 6-Phosphosucrose ⇌ D-glucose-6-phosphate + D-Fructose  (cytosol)
   Genes: peg.3938

3. ATP:D-fructose 6-phosphotransferase, EC 2.7.1.1
   ATP + D-Fructose ⇌ ADP + D-fructose-6-phosphate  (cytosol)
   Genes: peg.4013